# Riboflavin metabolism - Rhodovulum sp. MB263
KEGG pathway rhm00740
Organism: Rhodovulum sp. MB263 (Prokaryotes > Bacteria > Alphaproteobacteria > Rhodovulum)
Projected from a reference pathway through KEGG orthologs, so not all of it need apply to this organism.
Class: Metabolism > Metabolism of cofactors and vitamins

Riboflavin biosynthesis, plants and bacteria, GTP => riboflavin/FMN/FAD (module M00125, complete in this genome):
Step 1: GTP => 2,5-Diamino-6-(5-phospho-D-ribosylamino)pyrimidin-4(3H)-one. GTP + 4 H2O <=> Formate + 2,5-Diamino-6-(5-phospho-D-ribosylamino)pyrimidin-4(3H)-one + 2 Orthophosphate (R00425, EC 3.5.4.25). Catalysed by GTP cyclohydrolase II: B5V46_17545; 3,4-dihydroxy 2-butanone 4-phosphate synthase / GTP cyclohydrolase II: B5V46_13290.
Step 2: 2,5-Diamino-6-(5-phospho-D-ribosylamino)pyrimidin-4(3H)-one => 5-Amino-6-(5'-phosphoribosylamino)uracil. 2,5-Diamino-6-(5-phospho-D-ribosylamino)pyrimidin-4(3H)-one + H2O <=> 5-Amino-6-(5'-phosphoribosylamino)uracil + Ammonia (R03459, EC 3.5.4.26). Catalysed by diaminohydroxyphosphoribosylaminopyrimidine deaminase / 5-amino-6-(5-phosphoribosylamino)uracil reductase: B5V46_13305.
Step 3: 5-Amino-6-(5'-phosphoribosylamino)uracil => 5-Amino-6-(5'-phospho-D-ribitylamino)uracil. 5-Amino-6-(5'-phospho-D-ribitylamino)uracil + NADP+ <=> 5-Amino-6-(5'-phosphoribosylamino)uracil + NADPH + H+ (R03458, EC 1.1.1.193). Catalysed by diaminohydroxyphosphoribosylaminopyrimidine deaminase / 5-amino-6-(5-phosphoribosylamino)uracil reductase: B5V46_13305.
Step 4: 5-Amino-6-(5'-phospho-D-ribitylamino)uracil => 5-Amino-6-(1-D-ribitylamino)uracil. 5-Amino-6-(5'-phospho-D-ribitylamino)uracil + H2O <=> 5-Amino-6-(1-D-ribitylamino)uracil + Orthophosphate (R07280, EC 3.1.3.104). Catalysed by FMN hydrolase / 5-amino-6-(5-phospho-D-ribitylamino)uracil phosphatase: B5V46_08130.
Step 5: New starting compound: D-Ribulose 5-phosphate => L-3,4-Dihydroxybutan-2-one 4-phosphate. D-Ribulose 5-phosphate <=> L-3,4-Dihydroxybutan-2-one 4-phosphate + Formate (R07281, EC 4.1.99.12). Catalysed by 3,4-dihydroxy 2-butanone 4-phosphate synthase / GTP cyclohydrolase II: B5V46_13290.
Step 6: 5-Amino-6-(1-D-ribitylamino)uracil + L-3,4-Dihydroxybutan-2-one 4-phosphate => 6,7-Dimethyl-8-(D-ribityl)lumazine. 5-Amino-6-(1-D-ribitylamino)uracil + L-3,4-Dihydroxybutan-2-one 4-phosphate <=> 6,7-Dimethyl-8-(D-ribityl)lumazine + 2 H2O + Orthophosphate (R04457, EC 2.5.1.78). Catalysed by 6,7-dimethyl-8-ribityllumazine synthase: B5V46_13285.
Step 7: 6,7-Dimethyl-8-(D-ribityl)lumazine => Riboflavin. 2 6,7-Dimethyl-8-(D-ribityl)lumazine <=> Riboflavin + 5-Amino-6-(1-D-ribitylamino)uracil (R00066, EC 2.5.1.9). Catalysed by riboflavin synthase: B5V46_13295.
Step 8: Riboflavin => FMN. ATP + Riboflavin <=> ADP + FMN (R00549, EC 2.7.1.26). Catalysed by riboflavin kinase / FMN adenylyltransferase: B5V46_02945.
Step 9: FMN => FAD. ATP + FMN <=> Diphosphate + FAD (R00161, EC 2.7.7.2). Catalysed by riboflavin kinase / FMN adenylyltransferase: B5V46_02945.

Further reactions:
- FMN => Riboflavin. FMN + H2O <=> Riboflavin + Orthophosphate (R00548, EC 3.1.3.102). Catalysed by FMN hydrolase / 5-amino-6-(5-phospho-D-ribitylamino)uracil phosphatase: B5V46_08130.
- Reduced FMN => Dimethylbenzimidazole. Reduced FMN + Oxygen <=> Dimethylbenzimidazole + D-Erythrose 4-phosphate + H2O (R09083, EC 1.13.11.79). Catalysed by 5,6-dimethylbenzimidazole synthase: B5V46_03740.
- Dimethylallyl diphosphate => Dimethylallyl phosphate. Dimethylallyl diphosphate + H2O <=> Dimethylallyl phosphate + Orthophosphate (R12896, EC 3.6.1.-). Catalysed by ADP-ribose diphosphatase: B5V46_10630.
- Prenol => Dimethylallyl phosphate. Prenol + ATP <=> Dimethylallyl phosphate + ADP (R12897, EC 2.7.1.-). Catalysed by hydroxyethylthiazole kinase: B5V46_07580.

Modules complete in this genome:
- Riboflavin biosynthesis, plants and bacteria, GTP => riboflavin/FMN/FAD (M00125)
